One subsystem of blankName (saracardoso/Metabolic_Models), a genome-scale metabolic model of Homo sapiens: 230 reactions and 97 genes (part 2 of 2).

reaction | equation | compartment | EC | gene rule | PMID
MAR01685 | 5beta-cholestane-3alpha,7alpha,26-triol + NADP+ => 3alpha,7alpha-dihydroxy-5beta-cholestan-26-al + H+ + NADPH | mitochondria | 1.14.13.15 | CYP27A1 | 1708392, 9660774
MAR01693 | 3alpha,7alpha-dihydroxy-5beta-cholestan-26-al + NADPH + O2 => 3alpha,7alpha-dihydroxy-5beta-cholestanate + H2O + NADP+ | mitochondria | 1.14.13.15 | CYP27A1 | 1708392, 9660774
RE1807M | 3alpha,7alpha-dihydroxy-5beta-cholestan-26-al + H2O + NADP+ <=> 3alpha,7alpha-dihydroxy-5beta-cholestanate + 2 H+ + NADPH | mitochondria | 1.14.13.67 | CYP27A1 | 9660774
RE1804M | 5beta-cholestane-3alpha,7alpha,26-triol + NAD+ <=> 3alpha,7alpha-dihydroxy-5beta-cholestan-26-al + H+ + NADH | mitochondria | 1.5.3.11 | CYP27A1 | 9660774
5-Beta-Cytochrome P450, Family 27, Subfamily A, Polypeptide 1 | 5beta-cholestane-3alpha,7alpha,26-triol + H+ + NADPH + O2 => 3alpha,7alpha-dihydroxy-5beta-cholestan-26-al + 2 H2O + NADP+ | mitochondria | 1.14.13.15 | CYP27A1 | -
MAR01687 | 5beta-cholestane-3alpha,7alpha-diol + H+ + NADPH + O2 => 5beta-cholestane-3alpha,7alpha,27-triol + H2O + NADP+ | mitochondria | 1.14.15.15 | CYP27A1 | 11454857
MAR01689 | 5beta-cholestane-3alpha,7alpha,27-triol + NAD+ => 3alpha,7alpha-dihydroxy-5beta-cholestan-27-al + H+ + NADH | mitochondria | 1.14.15.15 | CYP27A1 | 9660774
MAR01691 | 3alpha,7alpha-dihydroxy-5beta-cholestan-27-al + H2O + NADP+ => 3alpha,7alpha-dihydroxy-5beta-cholestanate + 2 H+ + NADPH | mitochondria | 1.14.13.15 | CYP27A1 | 9660774
MAR01699 | 3alpha,7alpha-dihydroxy-5beta-cholestanate + ATP + CoA => 25(R)DHCA-CoA + AMP + PPi | endoplasmic reticulum | 6.2.1.28, 6.2.1.7 | SLC27A5 or SLC27A2 | 10198260, 12543708, 3183523
MAR01700 | 3alpha,7alpha-dihydroxy-5beta-cholestanate + ATP + CoA => 25(R)DHCA-CoA + AMP + PPi | peroxisome | 6.2.1.28, 6.2.1.7 | SLC27A5 or SLC27A2 | 10198260, 12543708, 3183523
MAR01703 | 25(R)DHCA-CoA <=> 25(S)DHCA-CoA | peroxisome | 5.1.99.4 | AMACR | 7649182, 11060344, 10655068
MAR01704 | 25(S)DHCA-CoA + O2 => 3alpha,7alpha-dihydroxy-5beta-cholest-24-enoyl-CoA + H2O2 | peroxisome | 1.17.99.3 | ACOX2 | 8943006, 8387517
MAR01706 | 3alpha,7alpha-dihydroxy-5beta-cholest-24-enoyl-CoA + H2O => (24R,25R)3alpha,7alpha,24-trihydroxy-5beta-cholestanoyl-CoA | peroxisome | 4.2.1.107 | ACAA1 and EHHADH and HSD17B4 | 8902629
MAR01708 | (24R,25R)3alpha,7alpha,24-trihydroxy-5beta-cholestanoyl-CoA + NAD+ => 3alpha,7alpha-dihydroxy-24-oxo-5beta-cholestanoyl coa + H+ + NADH | peroxisome | 4.2.1.107 | ACAA1 and EHHADH and HSD17B4 | 8902629
MAR01710 | 3alpha,7alpha-dihydroxy-24-oxo-5beta-cholestanoyl coa + CoA => chenodeoxycholoyl-CoA + propanoyl-CoA | peroxisome | 2.3.1.176, 2.3.1.154 | ACAA1 or SCP2 or MYO5B | 1703300, 10706581
MAR01720 | chenodeoxycholoyl-CoA + taurine => CoA + taurochenodeoxycholate | peroxisome | 2.3.1.65 | BAAT | 12810727, 6884990
Bile Acid Coenzyme A: Amino Acid N-Acyltransferase | chenodeoxycholoyl-CoA + glycine => CoA + glycochenodeoxycholate | peroxisome | 2.3.1.65 | BAAT | - Closed in the default model.
Hydroxysteroid (17-Beta) Dehydrogenase 4 | (24R,25R)3alpha,7alpha,24-trihydroxy-5beta-cholestanoyl-CoA + 2 H+ + 2 NADPH + O2 => 3alpha,7alpha-dihydroxy-5beta-cholest-24-enoyl-CoA + 3 H2O + 2 NADP+ | peroxisome | - | HSD17B4 | -
Acyl-Coenzyme A Oxidase 2, Branched Chain | 3alpha,7alpha-dihydroxy-5beta-cholest-24-enoyl-CoA + FADH2 + 0.5 O2 => (24R,25R)3alpha,7alpha,24-trihydroxy-5beta-cholestanoyl-CoA + FAD | peroxisome | 1.3.3.6 | ACOX2 | 11181649 Closed in the default model.
Peroxisomal Thiolase 2 | 7 3alpha,7alpha-dihydroxy-5beta-cholest-24-enoyl-CoA + 3 CO2 + 8 CoA + 2 H2O => 8 propanoyl-CoA + 7 Chenodeoxyglycocholoyl Coenzyme A | peroxisome | 2.7.7.4 | SCP2 | 1703300
Bile Acid Coenzyme A: Amino Acid N-Acyltransferase | glycine + Chenodeoxyglycocholoyl Coenzyme A => CoA + glycochenodeoxycholate | peroxisome | 2.3.1.65 | BAAT | -
Alpha-Methylacyl Coenzyme A Racemase (Reductase) | 25(R)DHCA-CoA + 0.5 O2 => 3alpha,7alpha-dihydroxy-5beta-cholest-24-enoyl-CoA + H2O | peroxisome | 5.1.99.4 | AMACR | -
Propionyl Coenzyme A C2-Trimethyltridecanoyltransferase | 25(R)DHCA-CoA + CoA + O2 => chenodeoxycholoyl-CoA + H2O + propanoyl-CoA | peroxisome | 2.3.1.154 | SCP2 | 10706581
MAR01727 | AMP + chenodeoxycholoyl-CoA + PPi <=> ATP + chenodiol + CoA | endoplasmic reticulum | 6.2.1.7 | SLC27A5 or SLC27A2 | 10749848, 10884298, 15026425, 438652, 6173037
MAR01735 | cholesterol + H+ + NADPH + O2 => 24-hydroxycholesterol + H2O + NADP+ | cytosol | 1.14.13.98 | CYP46A1 | 14640697, 10377398
MAR01737 | 24-hydroxycholesterol + H+ + NADPH + O2 => cholest-5-ene-3beta,7alpha,24(S)-triol + H2O + NADP+ | cytosol | 1.14.13.99 | CYP39A1 | 10748047 Closed in the default model.
MAR01738 | cholest-5-ene-3beta,7alpha,24(S)-triol + NAD+ => 4-cholesten-7alpha,24(S)-diol-3-one + H+ + NADH | cytosol | 1.1.1.181 | HSD3B7 | 12679481, 11067870
MAR01739 | 4-cholesten-7alpha,24(S)-diol-3-one + H+ + NADPH + O2 => 4-cholesten-7alpha,12alpha,24(S)-triol-3-one + H2O + NADP+ | cytosol | 1.14.13.95 | CYP8B1 | 10051404
MAR01740 | 4-cholesten-7alpha,12alpha,24(S)-triol-3-one + H+ + NADPH => 5beta-cholestan-7alpha,12alpha,24(S)-triol-3-one + NADP+ | cytosol | 1.3.1.3 | AKR1D1 | 7508385
MAR01742 | 5beta-cholestan-7alpha,12alpha,24(S)-triol-3-one + H+ + NADPH => 5beta-cholestan-3alpha,7alpha,12alpha,24(S)-tetrol + NADP+ | cytosol | 1.1.1.50 | AKR1C4 | 11158055
MAR01741 | 4-cholesten-7alpha,24(S)-diol-3-one + H+ + NADPH => 5beta-cholestan-7alpha,24(S)-diol-3-one + NADP+ | cytosol | 1.3.1.3 | AKR1D1 | 7508385
MAR01743 | 5beta-cholestan-7alpha,24(S)-diol-3-one + H+ + NADPH => 5beta-cholestan-3alpha,7alpha,24(S)-triol + NADP+ | cytosol | 1.1.1.50 | AKR1C4 | 11158055
MAR01746 | 5beta-cholestan-3alpha,7alpha,12alpha,24(S)-tetrol + H+ + NADPH + O2 => 5beta-cholestan-3alpha,7alpha,12alpha,24(S),27-pentol + H2O + NADP+ | mitochondria | 1.14.13.15 | CYP27A1 | 1708392, 2019602, 9660774
MAR01748 | 5beta-cholestan-3alpha,7alpha,12alpha,24(S),27-pentol + H+ + NADPH + O2 => 3alpha,7alpha,12alpha,24(S)-tetrahydroxy-5beta-cholestan-27-al + 2 H2O + NADP+ | mitochondria | 1.14.13.15 | CYP27A1 | 1708392, 9660774
MAR01750 | 3alpha,7alpha,12alpha,24(S)-tetrahydroxy-5beta-cholestan-27-al + NADPH + O2 => H2O + NADP+ + tetraHCA | mitochondria | 1.14.13.15 | CYP27A1 | 1708392, 9660774
MAR01747 | 5beta-cholestan-3alpha,7alpha,24(S)-triol + H+ + NADPH + O2 => 5beta-cholestan-3alpha,7alpha,24(S),27-tetrol + H2O + NADP+ | mitochondria | 1.14.13.15 | CYP27A1 | 1708392, 2019602, 9660774
MAR01749 | 5beta-cholestan-3alpha,7alpha,24(S),27-tetrol + H+ + NADPH + O2 => 3alpha,7alpha,24(S)-trihydroxy-5beta-cholestan-27-al + 2 H2O + NADP+ | mitochondria | 1.14.13.15 | CYP27A1 | 1708392, 9660774
MAR01751 | 3alpha,7alpha,24(S)-trihydroxy-5beta-cholestan-27-al + NADPH + O2 => 3,7,24THCA + H2O + NADP+ | mitochondria | 1.14.13.15 | CYP27A1 | 1708392, 9660774
MAR01754 | ATP + CoA + tetraHCA => 25(R)TetraHCA-CoA + AMP + PPi | cytosol | 6.2.1.7 | SLC27A5 or SLC27A2 | 10479480, 10749848, 11980911
MAR01756 | 3,7,24THCA + ATP + CoA => 3,7,24THCA-CoA + AMP + PPi | cytosol | 6.2.1.7 | SLC27A5 or SLC27A2 | 10479480, 10749848, 11980911
MAR01760 | 25(R)TetraHCA-CoA => (24R,25R)3alpha,7alpha,12alpha,24-tetrahydroxy-5beta-cholestanoyl-CoA | peroxisome | 5.1.99.4 | AMACR | 7649182, 11060344, 10655068
MAR01761 | 3,7,24THCA-CoA => (24R,25R)3alpha,7alpha,24-trihydroxy-5beta-cholestanoyl-CoA | peroxisome | 5.1.99.4 | AMACR | 7649182, 11060344, 10655068
MAR01762 | cholesterol + H+ + NADPH + O2 => 27-hydroxycholesterol + H2O + NADP+ | mitochondria | 1.14.13.15 | CYP27A1 | 1708392
MAR01765 | 27-hydroxycholesterol + H+ + NADPH + O2 => cholest-5-ene-3beta,7alpha,27-triol + H2O + NADP+ | cytosol | 1.14.13.100 | CYP7B1 | 10588945
MAR01766 | cholest-5-ene-3beta,7alpha,27-triol + NAD+ => 4-cholesten-7alpha,27-diol-3-one + H+ + NADH | cytosol | 1.1.1.181 | HSD3B7 | 12679481, 11067870 Closed in the default model.
MAR01767 | 4-cholesten-7alpha,27-diol-3-one + H+ + NADPH + O2 => 4-cholesten-7alpha,12alpha,27-triol-3-one + H2O + NADP+ | cytosol | 1.14.13.95 | CYP8B1 | 10051404 Closed in the default model.
MAR01768 | 4-cholesten-7alpha,12alpha,27-triol-3-one + H+ + NADPH => 5beta-cholestan-7alpha,12alpha,27-triol-3-one + NADP+ | cytosol | 1.3.1.3 | AKR1D1 | 7508385 Closed in the default model.
MAR01770 | 5beta-cholestan-7alpha,12alpha,27-triol-3-one + H+ + NADPH => 5beta-cholestane-3alpha,7alpha,12alpha,26-tetrol + NADP+ | cytosol | 1.1.1.50 | AKR1C4 | 11158055 Closed in the default model.
MAR01769 | 4-cholesten-7alpha,27-diol-3-one + H+ + NADPH => 5beta-cholestan-7alpha,27-diol-3-one + NADP+ | cytosol | 1.3.1.3 | AKR1D1 | 7508385 Closed in the default model.
MAR01771 | 5beta-cholestan-7alpha,27-diol-3-one + H+ + NADPH => 5beta-cholestane-3alpha,7alpha,26-triol + NADP+ | cytosol | 1.1.1.50 | AKR1C4 | 11158055 Closed in the default model.
MAR01776 | cholesterol + H+ + NADPH + O2 => 25-hydroxycholesterol + H2O + NADP+ | endoplasmic reticulum | 1.14.99.38 | CH25H | 9852097
MAR01777 | 25-hydroxycholesterol + H+ + NADPH + O2 => cholest-5-ene-3beta,7alpha,25-triol + H2O + NADP+ | endoplasmic reticulum | 1.14.13.100 | CYP7B1 | 10588945
Cholest-5-Ene-3Beta, 7Alpha-Diol:NAD+ 3-Oxidoreductase Bile Acid Biosynthesis | 25-hydroxycholesterol + NADP+ => 7alpha-hydroxycholest-4-en-3-one + H+ + NADPH | endoplasmic reticulum | 1.1.1.181 | HSD3B7 | 12679481 Closed in the default model.
MAR01781 | cholesterol + H+ + NADPH + O2 => 20-hydroxycholesterol + H2O + NADP+ | endoplasmic reticulum | 1.14.99.38 | CH25H | 9852097
MAR01783 | 20-hydroxycholesterol + NAD+ => 7alpha-hydroxycholest-4-en-3-one + H+ + NADH | endoplasmic reticulum | 1.1.1.145, 5.3.3.1 | HSD3B1 or HSD3B2 | 11067870, 11454857, 10599696, 1401999
MAR01784 | cholesterol + H+ + NADPH + O2 => 26-hydroxycholesterol + H2O + NADP+ | mitochondria | 1.14.99.38 | CH25H | 9852097
RE2814M | 26-hydroxycholesterol + NAD+ <=> H+ + NADH + 7alpha-hydroxycholest-4-en-3-one | mitochondria | 3.5.1.14 | - | -
3Alpha-Hydroxysteroid 3-Dehydrogenase (Si-Specific) | 5beta-cholestane-3alpha,7alpha-diol + 2 NADP+ <=> 2 H+ + 2 NADPH + 7alpha-hydroxycholest-4-en-3-one | mitochondria | 1.1.1.50 | - | 11454857
MAR01785 | cholesterol + H+ + NADPH + O2 => 26-hydroxycholesterol + H2O + NADP+ | endoplasmic reticulum | 1.14.99.38 | CH25H | 9852097
MAR01787 | 26-hydroxycholesterol + NAD+ => 7alpha-hydroxycholest-4-en-3-one + H+ + NADH | endoplasmic reticulum | - | - | - Closed in the default model.
Oxysterol 7Alpha-Hydroxylase | 26-hydroxycholesterol + H+ + NADPH + O2 => H2O + NADP+ + cholest-5-ene-3beta,7alpha,27-triol | endoplasmic reticulum | - | CYP7B1 | -
MAR01786 | cholesterol + H+ + NADPH + O2 => 26-hydroxycholesterol + H2O + NADP+ | cytosol | 1.14.99.38 | CH25H | 9852097
MAR01797 | 26-hydroxycholesterol + H+ + NADPH + O2 => cholest-5-ene-3beta,7alpha,27-triol + H2O + NADP+ | cytosol | 1.14.13.- | CYP2E1 or CYP27A1 | 11181760, 11067870, 11454857 Closed in the default model.
MAR01810 | 5beta-cholestan-3alpha,7alpha,12alpha-triol + H+ + NADPH + O2 => 5beta-cholestane-3alpha,7alpha,12alpha,25-tetrol + H2O + NADP+ | endoplasmic reticulum | 1.14.13.67 | CYP3A4 | 11454857, 9931427, 10706592
MAR01811 | 5beta-cholestane-3alpha,7alpha,12alpha,25-tetrol + H+ + NADPH + O2 => 5beta-cholestane-3alpha,7alpha,12alpha,24s,25-pentol + H2O + NADP+ | endoplasmic reticulum | 1.14.13.15 | CYP27A1 | 11454857
MAR01813 | 3alpha,7alpha,12alpha,25-tetrahydroxy-5beta-cholestane-24-one + H+ + NADPH <=> 5beta-cholestane-3alpha,7alpha,12alpha,24s,25-pentol + NADP+ | endoplasmic reticulum | 1.1.1.- | HSD17B14 or HSD3B7 or DHRS2 or HTATIP2 or RDH10 or MDH1B or RDH12 or CBR4 or CTBP1 or RDH13 or BDH2 or HSD11B1L or SDR9C7 or SDR16C5 or HSD11B2 or SDR42E2 or SDR42E1 or WWOX or AKR1C1 or ADH5 or AKR1B10 or HSD17B11 or AKR1C4 or HSD17B8 or AKR1B15 or RDH14 | 9931427, 10706592
MAR01831 | cholate + H2O + NADP+ => 3alpha,12alpha-dihydroxy-5beta-cholanate + H+ + NADPH + O2 | endoplasmic reticulum | 1.14.13.17 | CYP7A1 | 12393855, 11344576
MAR01833 | 3alpha,12alpha-dihydroxy-5beta-cholanate + ATP + CoA <=> AMP + deoxycholoyl-CoA + PPi | endoplasmic reticulum | 6.2.1.7 | SLC27A5 or SLC27A2 | 6639941
UDP-Glucuronosyltransferase (UGT) ER (deoxycholic acid) | 3alpha,12alpha-dihydroxy-5beta-cholanate + UDP-glucuronate => UDP + Deoxycholic acid-24glucuronide, CDA-24G | endoplasmic reticulum | 2.4.1.17 | UGT2B7 or UGT2A1 | 23756265, 21995321 Closed in the default model.
UDP-Glucuronosyltransferase (UGT) ER (deoxycholic acid) | 3alpha,12alpha-dihydroxy-5beta-cholanate + UDP-glucuronate => UDP + Deoxycholic acid-3glucuronide, CDA-3G | endoplasmic reticulum | 2.4.1.17 | UGT2B7 or UGT2A1 | 23756265, 21995321 Closed in the default model.
MAR01840 | H+ + lithocholate + NADPH + O2 => 3alpha,12alpha-dihydroxy-5beta-cholanate + H2O + NADP+ | endoplasmic reticulum | 1.14.13.95 | CYP8B1 | 11980911 Closed in the default model.
MAR01842 | AMP + H+ + PPi + taurolithocholate => ATP + lithocholate + taurine | peroxisome | 6.2.1.-, 2.3.1.65 | BAAT | 11980911, 11980911 Closed in the default model.
MAR01843 | PAPS + taurolithocholate => H+ + PAP + sulfotaurolithocholate | cytosol | 2.8.2.14 | SULT2A1 | - Closed in the default model.
MAR01846 | glycolithocholate + PAPS => H+ + PAP + sulfoglycolithocholate | cytosol | 2.8.2.14 | SULT2A1 | - Closed in the default model.
MAR03908 | cysteine + O2 => 3-sulfinoalanine + 2 H+ | cytosol | 1.13.11.20 | CDO1 | 7524679
MAR03910 | 3-sulfinoalanine + 2 H+ => CO2 + hypotaurine | cytosol | 4.1.1.15, 4.1.1.29 | GAD1 or GAD2 or CSAD | 1516767, 6128735, 6956856 Closed in the default model.
MAR08063 | 2 3-sulfinoalanine + 2 H+ + O2 => 2 L-cysteate | cytosol | - | - | - Closed in the default model.
MAR08065 | H+ + L-cysteate => CO2 + taurine | cytosol | 4.1.1.15, 4.1.1.29 | GAD1 or GAD2 or CSAD | - Closed in the default model.
MAR04679 | cysteamine + O2 => H+ + hypotaurine | cytosol | 1.13.11.19 | ADO | 17153586, 17581819, 3657558
MAR08064 | 2 3-sulfinoalanine + 2 H+ + O2 => 2 L-cysteate | mitochondria | - | - | -
Cytochrome P450, Family 46, Subfamily A, Polypeptide 1 | cholesterol + H+ + NADPH + O2 => H2O + NADP+ + 24-hydroxycholesterol | endoplasmic reticulum | - | CYP46A1 | - Closed in the default model.
Oxysterol 7-Alpha-Hydroxylase | H+ + NADPH + O2 + 24-hydroxycholesterol => H2O + NADP+ + cholest-5-ene-3beta,7alpha,24(S)-triol | endoplasmic reticulum | 1.14.13.15 | CYP39A1 | - Closed in the default model.
Steroid Delta-Isomerase | NAD+ + 20-hydroxycholesterol => H+ + NADH + 7alpha-hydroxycholest-4-en-3-one | mitochondria | 5.3.3.1 | HSD3B1 or HSD3B2 | 10599696, 11067870, 11454857, 1401999 Closed in the default model.
Formation of 7-Ketolithocholate | H+ + NADPH + O2 + Chenodeoxycholate => 2 H2O + NADP+ + 7-Ketolithocholate | cytosol | - | - | 11344576, 6631218
Formation of Ursodeoxycholate | H+ + NADPH + 7-Ketolithocholate => NADP+ + ursodeoxycholate | cytosol | - | - | 11344576, 6631218
Formation of Ursodeoxycholyl Coa | ATP + CoA + ursodeoxycholate => AMP + PPi + Ursodeoxycholyl Coenzyme A | cytosol | - | - | 11344576, 6631218
Ursodeoxycholic acid sulfotransferase | PAPS + ursodeoxycholate => H+ + PAP + Ursodeoxycholic acid 3-sulfate | cytosol | 2.8.2.14 | SULT2A1 | 16949895, 19131563, 25210150
MAR10128 | ATP + CoA + ursodeoxycholate => AMP + PPi + ursodeoxycholoyl-CoA | cytosol | - | - | - Closed in the default model.
MAR10129 | H2O + ursodeoxycholoyl-CoA => CoA + H+ + ursodeoxycholate | cytosol | - | - | - Closed in the default model.
3-dehydro-chenodehydroxycholic acid formation | H+ + NADPH + O2 + Chenodeoxycholate => 2 H2O + NADP+ + 3-Dehydrochenodeoxychollyc acid; 7oxo-3alpha-hydroxy-5beta-cholan-24-oic acid | cytosol | 1.14.13.97 | CYP3A4 | 15708356, 17263554 Closed in the default model.
UDP-Glucuronosyltransferase (UGT) (cholic acid) | cholate + UDP-glucuronate => UDP + Cholic acid-24glucuronide, CA-24G | endoplasmic reticulum | 2.4.1.17 | UGT2A1 | 10529008, 8244999, 21995321, 23756265 Closed in the default model.
UDP-Glucuronosyltransferase (UGT) cytosolic (chenodeoxycholic acid) | UDP-glucuronate + Chenodeoxycholate => UDP + Chenodeoxycholic acid-24glucuronide, CDCA-24G | cytosol | 2.4.1.17 | UGT2A3 or UGT2A1 or UGT1A3 | 17058234, 23756265, 25210150 Closed in the default model.
UDP-Glucuronosyltransferase (UGT) (chenodeoxycholic acid) | UDP-glucuronate + Chenodeoxycholate => UDP + Chenodeoxycholic acid-24glucuronide, CDCA-24G | endoplasmic reticulum | 2.4.1.17 | UGT2A3 or UGT2A1 or UGT1A3 | 17058234, 23756265, 25210150 Closed in the default model.
UDP-Glucuronosyltransferase (UGT) cytosolic (chenodeoxycholic acid) | UDP-glucuronate + Chenodeoxycholate => UDP + Chenodeoxycholic acid-3glucuronide, CDCA-3G | cytosol | 2.4.1.17 | UGT2A3 or UGT2B7 or UGT2A1 | 17058234, 23756265, 25210150, 16749861, 10529008 Closed in the default model.
UDP-Glucuronosyltransferase (UGT) ER (chenodeoxycholic acid) | UDP-glucuronate + Chenodeoxycholate => UDP + Chenodeoxycholic acid-3glucuronide, CDCA-3G | endoplasmic reticulum | 2.4.1.17 | UGT2A3 or UGT2B7 or UGT2A1 | 17058234, 23756265, 25210150, 16749861, 10529008 Closed in the default model.
Chenodeoxycholic acid 6alpha-hydroxylase | H+ + NADPH + O2 + Chenodeoxycholate => H2O + NADP+ + Hyocholic acid; gamma-Muricholate | cytosol | 1.14.13.97 | CYP3A4 | 10216279, 17263554 Closed in the default model.
UDP-Glucuronosyltransferase (UGT) cytosolic (hyocholic acid) | UDP-glucuronate + Hyocholic acid; gamma-Muricholate => UDP + Hyocholic acid-24glucuronide, HCA-24G | cytosol | 2.4.1.17 | UGT2A3 or UGT2B7 or UGT2A1 | 10529008, 8244999, 21995321, 23756265 Closed in the default model.
UDP-Glucuronosyltransferase (UGT) cytosolic (hyocholic acid) | UDP-glucuronate + Hyocholic acid; gamma-Muricholate => UDP + Hyocholic acid-6glucuronide, HCA-6G | cytosol | 2.4.1.17 | UGT2B4 or UGT2B7 | 10529008, 8244999, 23756265 Closed in the default model.
UDP-Glucuronosyltransferase (UGT) (hyocholic acid) | UDP-glucuronate + Hyocholic acid; gamma-Muricholate => UDP + Hyocholic acid-24glucuronide, HCA-24G | endoplasmic reticulum | 2.4.1.17 | UGT2A3 or UGT2B7 or UGT2A1 | 10529008, 8244999, 21995321, 23756265 Closed in the default model.
UDP-Glucuronosyltransferase (UGT) ER (hyocholic acid) | UDP-glucuronate + Hyocholic acid; gamma-Muricholate => UDP + Hyocholic acid-6glucuronide, HCA-6G | endoplasmic reticulum | 2.4.1.17 | UGT2B4 or UGT2B7 | 10529008, 8244999, 23756265 Closed in the default model.
UDP-Glucuronosyltransferase (UGT) (hyodeoxycholic acid) | UDP-glucuronate + hyodeoxycholate => H+ + UDP + Hyodeoxycholic acid-24glucuronide, HDCA-24G | endoplasmic reticulum | 2.4.1.17 | UGT2A3 or UGT2A1 or UGT1A3 | 10529008, 8244999, 21995321, 23756265 Closed in the default model.
UDP-Glucuronosyltransferase (UGT) ER (hyodeoxycholic acid) | UDP-glucuronate + hyodeoxycholate => H+ + UDP + Hyodeoxycholic acid-6glucuronide, HDCA-6G | endoplasmic reticulum | 2.4.1.17 | UGT2A3 or UGT2B4 or UGT2B7 or UGT2A1 | 10529008, 8244999, 23756265 Closed in the default model.
UDP-Glucuronosyltransferase (UGT) ER (lithocholic acid) | lithocholate + UDP-glucuronate => UDP + Lithocholic acid-24glucuronide, CDCA-24G | endoplasmic reticulum | 2.4.1.17 | UGT2A3 or UGT2B7 or UGT2A1 or UGT1A3 | 17058234, 23756265, 25210150 Closed in the default model.
UDP-Glucuronosyltransferase (UGT) ER (lithocholic acid) | lithocholate + UDP-glucuronate => UDP + Lithocholic acid-3glucuronide, CDCA-3G | endoplasmic reticulum | 2.4.1.17 | UGT2A3 or UGT2B7 or UGT2A1 | 17058234, 23756265, 25210150, 16749861, 10529008, 21995321 Closed in the default model.
Taurodeoxycholic acid sulfotransferase | PAPS + taurodeoxycholate => H+ + PAP + Taurodeoxycholic acid 3-sulfate | cytosol | 2.8.2.14 | SULT2A1 | 16949895, 19131563, 25210150 Closed in the default model.
MAR10080 | ATP + CoA + alpha-muricholic acid => AMP + PPi + alpha-muricholoyl-CoA | cytosol | - | - | 17404808, 19498215 Closed in the default model.
MAR10092 | H2O + alpha-muricholoyl-CoA => CoA + H+ + alpha-muricholic acid | cytosol | - | - | 12810727, 6884990 Closed in the default model.
MAR10094 | ATP + CoA + beta-muricholic acid => AMP + PPi + beta-muricholoyl-CoA | cytosol | 6.2.1.7 | - | 12810727, 6884990 Closed in the default model.
MAR10095 | H2O + beta-muricholoyl-CoA => CoA + H+ + beta-muricholic acid | cytosol | - | - | 12810727, 6884990 Closed in the default model.
MAR10097 | ATP + CoA + omega-muricholic acid => AMP + PPi + omega-muricholoyl-CoA | cytosol | 6.2.1.7 | - | 12810727, 6884990 Closed in the default model.
MAR10098 | H2O + omega-muricholoyl-CoA => CoA + H+ + omega-muricholic acid | cytosol | - | - | 12810727, 6884990 Closed in the default model.
MAR10105 | ATP + CoA + hyocholic acid => AMP + PPi + hyocholoyl-CoA | cytosol | 6.2.1.7 | - | 12810727, 6884990 Closed in the default model.
MAR10106 | H2O + hyocholoyl-CoA => CoA + H+ + hyocholic acid | cytosol | - | - | 12810727, 6884990 Closed in the default model.
MAR10111 | ATP + CoA + dehydrocholic acid => AMP + PPi + dehydrocholoyl-CoA | cytosol | 6.2.1.7 | - | 12810727, 6884990 Closed in the default model.
MAR10112 | H2O + dehydrocholoyl-CoA => CoA + H+ + dehydrocholic acid | cytosol | - | - | 12810727, 6884990 Closed in the default model.

Subsystem: Bile acid biosynthesis